Biosynthesis of siderophore group nonribosomal peptides - Pseudomonas sp. CCOS 191
KEGG pathway psec01053
Organism: Pseudomonas sp. CCOS 191 (Prokaryotes > Bacteria > other Gammaproteobacteria > Pseudomonas)
Projected from a reference pathway through KEGG orthologs, so not all of it need apply to this organism.
Class: Metabolism > Metabolism of terpenoids and polyketides

## Reactions
  Chorismate <=> Isochorismate (R01717, EC 5.4.4.2). Catalysed by isochorismate synthase: entC (CCOS191_2631).
  Isochorismate => (2S,3S)-2,3-Dihydro-2,3-dihydroxybenzoate. Isochorismate + H2O <=> (2S,3S)-2,3-Dihydro-2,3-dihydroxybenzoate + Pyruvate (R03037, EC 3.3.2.1). Catalysed by bifunctional isochorismate lyase / aryl carrier protein: dhbB (CCOS191_2633).
  (2S,3S)-2,3-Dihydro-2,3-dihydroxybenzoate => 2,3-Dihydroxybenzoate. (2S,3S)-2,3-Dihydro-2,3-dihydroxybenzoate + NAD+ <=> 2,3-Dihydroxybenzoate + NADH + H+ (R01505, EC 1.3.1.28). Catalysed by 2,3-dihydro-2,3-dihydroxybenzoate dehydrogenase: entA (CCOS191_2634).
  2,3-Dihydroxybenzoate => Enterochelin. 6 ATP + 3 2,3-Dihydroxybenzoate + 3 L-Serine <=> Enterochelin + 6 AMP + 6 Diphosphate (R07644, EC 6.3.2.14). Catalysed by bifunctional isochorismate lyase / aryl carrier protein: dhbB; enterobactin synthetase component D / holo-[acyl-carrier protein] synthase: CCOS191_1280; 2,3-dihydroxybenzoate---[aryl-carrier protein] ligase: entE (CCOS191_2632).
